One subsystem of TBepi3207_SEED_model (celawson87/reverseEcology), a genome-scale metabolic model of an organism or community that the file does not name: 12 reactions and 12 genes.
The model file names no subsystems; reactions are grouped by the subsystem or pathway that their identifiers have in BiGG, VMH, KEGG or MetaCyc, so a group may be only a fragment of its pathway.

reaction | equation | compartment | EC | gene rule | PMID
L-Proline:NAD+ 5-oxidoreductase | L-Proline + NAD ⇌ H+ + NADH + 1-Pyrroline-5-carboxylate | cytosol_0 | 1.5.1.2 | TBepi3207_CDS_636 | -
L-Proline:NADP+ 5-oxidoreductase | NADP + L-Proline ⇌ H+ + 1-Pyrroline-5-carboxylate + NADPH | cytosol_0 | 1.5.1.2 | TBepi3207_CDS_636 | -
N2-Acetyl-L-ornithine:2-oxoglutarate aminotransferase | 2-Oxoglutarate + N-Acetylornithine ⇌ 2-Acetamido-5-oxopentanoate + L-Glutamate | cytosol_0 | 2.6.1.11 | TBepi3207_CDS_180 | -
ATP:L-glutamate 5-phosphotransferase | H+ + ATP + L-Glutamate ⇌ L-Glutamyl 5-phosphate + ADP | cytosol_0 | 2.7.2.11 | TBepi3207_CDS_922 | -
Acetyl-CoA:L-glutamate N-acetyltransferase | L-Glutamate + Acetyl-CoA → H+ + N-Acetyl-L-glutamate + CoA | cytosol_0 | 2.3.1.1 | TBepi3207_CDS_82 | -
ATP:N-acetyl-L-glutamate 5-phosphotransferase | H+ + ATP + N-Acetyl-L-glutamate ⇌ n-acetylglutamyl-phosphate + ADP | cytosol_0 | 2.7.2.8 | TBepi3207_CDS_181 | -
N-Acetyl-L-glutamate-5-semialdehyde:NADP+ 5-oxidoreductase | n-acetylglutamyl-phosphate + NADPH → NADP + 2-Acetamido-5-oxopentanoate + Phosphate | cytosol_0 | 1.2.1.38 | TBepi3207_CDS_182 | -
4-Aminobutyraldehyde:NAD+ oxidoreductase | 4-Aminobutanal + NADP + H2O → 2 H+ + GABA + NADPH | cytosol_0 | 1.2.1.3 | TBepi3207_CDS_1027 or TBepi3207_CDS_471 or TBepi3207_CDS_1026 or TBepi3207_CDS_722 | -
4-aminobutanal:NAD+ 1-oxidoreductase | 4-Aminobutanal + H2O + NAD → 2 H+ + NADH + GABA | cytosol_0 | 1.2.1.3 | TBepi3207_CDS_1027 or TBepi3207_CDS_471 or TBepi3207_CDS_1026 or TBepi3207_CDS_722 | -
Carbamoyl-phosphate:L-ornithine carbamoyltransferase | Ornithine + Carbamoylphosphate → 2 H+ + Phosphate + Citrulline | cytosol_0 | 2.1.3.3 | TBepi3207_CDS_8 | -
Agmatine amidinohydrolase | H2O + Agmatine → Putrescine + Urea | cytosol_0 | 3.5.3.11 | TBepi3207_CDS_845 | -
L-glutamate 5-semialdehyde dehydratase (spontaneous) | L-Glutamate5-semialdehyde → H+ + H2O + 1-Pyrroline-5-carboxylate | cytosol_0 | - | unknown gene | -

Genes: TBepi3207_CDS_636, TBepi3207_CDS_180, TBepi3207_CDS_922, TBepi3207_CDS_1027, TBepi3207_CDS_471, TBepi3207_CDS_1026, TBepi3207_CDS_722, TBepi3207_CDS_82, TBepi3207_CDS_182, TBepi3207_CDS_8, TBepi3207_CDS_181, TBepi3207_CDS_845

Subsystem: Arginine and proline metabolism